modelSCE_Amylase (edkerk/pcSecYeastSpecies): Transport (part 38 of 43)
Organism: Saccharomyces cerevisiae S288C
9745 reactions and 290 genes.
The model file names no subsystems; reactions are grouped by the subsystem or pathway that their identifiers have in BiGG, VMH, KEGG or MetaCyc, so a group may be only a fragment of its pathway.

- H2O [cytoplasm] + GTP [cytoplasm] + YHR108W_COP_coated [cytoplasm] → H+ [cytoplasm] + phosphate [cytoplasm] + GDP [cytoplasm] + YHR108W [Golgi]. YHR108W_COPII_common_ERGLA_Ypt1p_Uso1p_bug1p_Bet3p_Bet5p_Trs20p_Trs23p_Trs31p_Trs33p COPII fusion, no gene assigned.
- H2O [cytoplasm] + YHR188C_translocate_3 [cytoplasm] → YHR188C [endoplasmic reticulum] + YHR188C_sp [endoplasmic reticulum]. YHR188C Signal peptidase, no gene assigned.
- YHR188C_sp [endoplasmic reticulum] → YHR188C_sp [cytoplasm]. YHR188C_export sp to cytosol, no gene assigned.
- YHR188C_DSB_GPI_G1 [endoplasmic reticulum] → palmitate [endoplasmic reticulum membrane] + YHR188C_DSB_GPI_G2 [endoplasmic reticulum]. YHR188C_DSB_GPI_removes the acyl chain from the inositol_Bst1p, no gene assigned.
- 8 Ubiquitin_for_Transfer [cytoplasm] + YHR188C_DSB_GPI_G6_M9_misf_G5 [endoplasmic reticulum] → 8 Ubiquitin [cytoplasm] + YHR188C_DSB_GPI_G6_M9_misf_G6 [cytoplasm]. YHR188C DSB GPI G6 M9 ERADM sec Sbh1p Sss1p Ssh1p Cdc48p Ubx2p Ufd1p Npl4p complex, no gene assigned.
- YHR188C_DSB_GPI_G6_M9_misf_G6 [cytoplasm] → 2 N-acetyl-alpha-D-glucosamine 1-phosphate [cytoplasm] + 7 D-mannose [endoplasmic reticulum] + YHR188C_misfolding [cytoplasm]. YHR188C DSB GPI G6 M9 ERAD sec Dsk2p Rad23p Png1p Uba1p complex, no gene assigned.
- YHR188C_DSB_GPI_G6_M8_GPI_G1_COP [endoplasmic reticulum] → YHR188C_DSB_GPI_G6_M8_GPI_G2_COP [cytoplasm]. YHR188C_DSB_GPI_G6_M8_COPII_GPI_ERGLB_Sec13p_Sec31p_Sec16p_Sed4p_Sec5p_Sec17p COPII formation, no gene assigned.
- H2O [cytoplasm] + GTP [cytoplasm] + YHR188C_DSB_GPI_G6_M8_GPI_G2_COP [cytoplasm] → H+ [cytoplasm] + phosphate [cytoplasm] + GDP [cytoplasm] + YHR188C_DSB_GPI_G6_M8 [Golgi]. YHR188C_DSB_GPI_G6_M8_COPII_GPI_ERGLB_Ypt1p_Uso1p_bug1p_Bet3p_Bet5p_Trs20p_Trs23p_Trs31p_Trs33p COPII fusion, no gene assigned.
- 2 H2O [cytoplasm] + 2 GTP [cytoplasm] + YHR188C_DSB_GPI_G6_M8_GNG_G4_mature [Golgi] → 2 H+ [cytoplasm] + 2 phosphate [cytoplasm] + 2 GDP [cytoplasm] + YHR188C_DSB_GPI_G6_M8_GNG_G4_mature_COPI_G1 [cytoplasm]. YHR188C DSB GPI G6 M8 GNG G4 mature GLER COPI formation Arf1p Gea1p Gea2p Rer1p Erd2p Cop1p Sec26p Sec27p Sec21p Ret2p Sec28p Ret3p, no gene assigned.
- YHR188C_DSB_GPI_G6_M8_GNG_G4_mature_COPI_G1 [cytoplasm] → YHR188C_mature [endoplasmic reticulum]. YHR188C DSB GPI G6 M8 GNG G4 mature GLER COPI uncoating and fission Rer1p Ret2p Cop1p Sec27p Sec21p Bet1p, no gene assigned.
- YHR188C_mature [endoplasmic reticulum] → YHR188C_folding [endoplasmic reticulum membrane]. YHR188C_DSB_GPI_G6_M8_GNG_G4_mature_GLER3_final demand, no gene assigned.
- H2O [cytoplasm] + YHR204W_translocate_3 [cytoplasm] → YHR204W [endoplasmic reticulum] + YHR204W_sp [endoplasmic reticulum]. YHR204W Signal peptidase, no gene assigned.
- YHR204W_sp [endoplasmic reticulum] → YHR204W_sp [cytoplasm]. YHR204W_export sp to cytosol, no gene assigned.
- 8 Ubiquitin_for_Transfer [cytoplasm] + YHR204W_M9_misf_G5 [endoplasmic reticulum] → 8 Ubiquitin [cytoplasm] + YHR204W_M9_misf_G6 [cytoplasm]. YHR204W_M9_Survaliancecplx formation of misfoled protein_Yos9p_Hrd1p_Hrd3p, no gene assigned.
- YHR204W_M9_misf_G6 [cytoplasm] → 8 N-acetyl-alpha-D-glucosamine 1-phosphate [cytoplasm] + 28 D-mannose [endoplasmic reticulum] + YHR204W_misfolding [cytoplasm]. YHR204W M9 ERAD sec Dsk2p Rad23p Png1p Uba1p complex, no gene assigned.
- YHR204W_M8_COP_coated [endoplasmic reticulum] → YHR204W_M8_COP_coated [cytoplasm]. YHR204W_M8_COPII_common_ERGLA_Sec12p_Sar1p_Sec23p_Sec24p_Erv29p COPII formation, no gene assigned.
- H2O [cytoplasm] + GTP [cytoplasm] + YHR204W_M8_COP_coated [cytoplasm] → H+ [cytoplasm] + phosphate [cytoplasm] + GDP [cytoplasm] + YHR204W_M8 [Golgi]. YHR204W_M8_COPII_common_ERGLA_Ypt1p_Uso1p_bug1p_Bet3p_Bet5p_Trs20p_Trs23p_Trs31p_Trs33p COPII fusion, no gene assigned.
- 2 H2O [cytoplasm] + 2 GTP [cytoplasm] + YHR204W_M8_GNG_G4_mature [Golgi] → 2 H+ [cytoplasm] + 2 phosphate [cytoplasm] + 2 GDP [cytoplasm] + YHR204W_M8_GNG_G4_mature_COPI_G1 [cytoplasm]. YHR204W M8 GNG G4 mature GLER COPI formation Arf1p Gea1p Gea2p Rer1p Erd2p Cop1p Sec26p Sec27p Sec21p Ret2p Sec28p Ret3p, no gene assigned.
- YHR204W_M8_GNG_G4_mature_COPI_G1 [cytoplasm] → YHR204W_mature [endoplasmic reticulum]. YHR204W M8 GNG G4 mature GLER COPI uncoating and fission Rer1p Ret2p Cop1p Sec27p Sec21p Bet1p, no gene assigned.
- 4 H2O [cytoplasm] + 4 ATP [cytoplasm] + YIL004C_translocate_3 [cytoplasm] → 4 H+ [cytoplasm] + 4 phosphate [cytoplasm] + 4 ADP [cytoplasm] + YIL004C [endoplasmic reticulum]. YIL004C_Post_translation_PSTA_sec_BIP_NEFS_complex, no gene assigned.
- 8 Ubiquitin_for_Transfer [cytoplasm] + YIL004C_misf_G5 [endoplasmic reticulum] → 8 Ubiquitin [cytoplasm] + YIL004C_misf_G6 [cytoplasm]. YIL004C_ERADM_sec_Sbh1p_Sss1p_Ssh1p_Cdc48p_Ubx2p_Ufd1p_Npl4p_complex, no gene assigned.
- YIL004C_COP_coated [endoplasmic reticulum] → YIL004C_COP_coated [cytoplasm]. YIL004C_COPII_common_ERGLA_Sec12p_Sar1p_Sec23p_Sec24p_Erv29p COPII formation, no gene assigned.
- H2O [cytoplasm] + GTP [cytoplasm] + YIL004C_COP_coated [cytoplasm] → H+ [cytoplasm] + phosphate [cytoplasm] + GDP [cytoplasm] + YIL004C [Golgi]. YIL004C_COPII_common_ERGLA_Ypt1p_Uso1p_bug1p_Bet3p_Bet5p_Trs20p_Trs23p_Trs31p_Trs33p COPII fusion, no gene assigned.
- 2 H2O [cytoplasm] + 2 GTP [cytoplasm] + YIL004C_mature [Golgi] → 2 H+ [cytoplasm] + 2 phosphate [cytoplasm] + 2 GDP [cytoplasm] + YIL004C_mature_COPI_G1 [cytoplasm]. YIL004C mature GLER COPI formation Arf1p Gea1p Gea2p Rer1p Erd2p Cop1p Sec26p Sec27p Sec21p Ret2p Sec28p Ret3p, no gene assigned.
- YIL004C_mature_COPI_G1 [cytoplasm] → YIL004C_mature [endoplasmic reticulum]. YIL004C mature GLER COPI uncoating and fission Rer1p Ret2p Cop1p Sec27p Sec21p Bet1p, no gene assigned.
- YIL004C_mature [endoplasmic reticulum] → YIL004C_folding [endoplasmic reticulum membrane]. YIL004C_mature_GLER3_final demand, no gene assigned.
- YNR026C_folding [endoplasmic reticulum membrane] + YPL218W_folding [endoplasmic reticulum membrane] + YPR181C_folding [cytoplasm] + YIL109C_folding [cytoplasm] + YIL004C_folding [endoplasmic reticulum membrane] + YLR078C_folding [endoplasmic reticulum membrane] → sec_Sec12p_Sar1p_Sec23p_Sec24p_Bet1p_Bos1p_complex [endoplasmic reticulum membrane]. sec_Sec12p_Sar1p_Sec23p_Sec24p_Bet1p_Bos1p_complex_formation, no gene assigned.
- H2O [cytoplasm] + YIL016W_translocate_3 [cytoplasm] → YIL016W [endoplasmic reticulum] + YIL016W_sp [endoplasmic reticulum]. YIL016W Signal peptidase, no gene assigned.
- YIL016W_sp [endoplasmic reticulum] → YIL016W_sp [cytoplasm]. YIL016W_export sp to cytosol, no gene assigned.
- 8 Ubiquitin_for_Transfer [cytoplasm] + YIL016W_misf_G5 [endoplasmic reticulum] → 8 Ubiquitin [cytoplasm] + YIL016W_misf_G6 [cytoplasm]. YIL016W_ERADM_sec_Sbh1p_Sss1p_Ssh1p_Cdc48p_Ubx2p_Ufd1p_Npl4p_complex, no gene assigned.
- YIL016W_COP_coated [endoplasmic reticulum] → YIL016W_COP_coated [cytoplasm]. YIL016W_COPII_common_ERGLA_Sec12p_Sar1p_Sec23p_Sec24p_Erv29p COPII formation, no gene assigned.
- H2O [cytoplasm] + GTP [cytoplasm] + YIL016W_COP_coated [cytoplasm] → H+ [cytoplasm] + phosphate [cytoplasm] + GDP [cytoplasm] + YIL016W [Golgi]. YIL016W_COPII_common_ERGLA_Ypt1p_Uso1p_bug1p_Bet3p_Bet5p_Trs20p_Trs23p_Trs31p_Trs33p COPII fusion, no gene assigned.
- 2 H2O [cytoplasm] + 2 GTP [cytoplasm] + YIL016W_mature [Golgi] → 2 H+ [cytoplasm] + 2 phosphate [cytoplasm] + 2 GDP [cytoplasm] + YIL016W_mature_COPI_G1 [cytoplasm]. YIL016W mature GLER COPI formation Arf1p Gea1p Gea2p Rer1p Erd2p Cop1p Sec26p Sec27p Sec21p Ret2p Sec28p Ret3p, no gene assigned.
- YIL016W_mature_COPI_G1 [cytoplasm] → YIL016W_mature [endoplasmic reticulum]. YIL016W mature GLER COPI uncoating and fission Rer1p Ret2p Cop1p Sec27p Sec21p Bet1p, no gene assigned.
- YIL016W_mature [endoplasmic reticulum] → YIL016W_folding [endoplasmic reticulum membrane]. YIL016W_mature_GLER3_final demand, no gene assigned.
- YAL005C_folding [cytoplasm] + YNL064C_folding [cytoplasm] + YIL016W_folding [endoplasmic reticulum membrane] → sec_Ssa1_Ydj1_Snl1_complex [endoplasmic reticulum membrane]. sec_Ssa1_Ydj1_Snl1_complex_formation, no gene assigned.
- 33 H2O [cytoplasm] + 33 ATP [cytoplasm] + YIL030C_translocate_3 [cytoplasm] → 33 H+ [cytoplasm] + 33 phosphate [cytoplasm] + 33 ADP [cytoplasm] + YIL030C [endoplasmic reticulum]. YIL030C_Post_translation_PSTA_sec_BIP_NEFS_complex, no gene assigned.
- 8 Ubiquitin_for_Transfer [cytoplasm] + YIL030C_misf_G5 [endoplasmic reticulum] → 8 Ubiquitin [cytoplasm] + YIL030C_misf_G6 [cytoplasm]. YIL030C_ERADM_sec_Sbh1p_Sss1p_Ssh1p_Cdc48p_Ubx2p_Ufd1p_Npl4p_complex, no gene assigned.
- YIL030C_COP_coated [endoplasmic reticulum] → YIL030C_COP_coated [cytoplasm]. YIL030C_COPII_common_ERGLA_Sec12p_Sar1p_Sec23p_Sec24p_Erv29p COPII formation, no gene assigned.
- H2O [cytoplasm] + GTP [cytoplasm] + YIL030C_COP_coated [cytoplasm] → H+ [cytoplasm] + phosphate [cytoplasm] + GDP [cytoplasm] + YIL030C [Golgi]. YIL030C_COPII_common_ERGLA_Ypt1p_Uso1p_bug1p_Bet3p_Bet5p_Trs20p_Trs23p_Trs31p_Trs33p COPII fusion, no gene assigned.
- 2 H2O [cytoplasm] + 2 GTP [cytoplasm] + YIL030C_mature [Golgi] → 2 H+ [cytoplasm] + 2 phosphate [cytoplasm] + 2 GDP [cytoplasm] + YIL030C_mature_COPI_G1 [cytoplasm]. YIL030C mature GLER COPI formation Arf1p Gea1p Gea2p Rer1p Erd2p Cop1p Sec26p Sec27p Sec21p Ret2p Sec28p Ret3p, no gene assigned.
- YIL030C_mature_COPI_G1 [cytoplasm] → YIL030C_mature [endoplasmic reticulum]. YIL030C mature GLER COPI uncoating and fission Rer1p Ret2p Cop1p Sec27p Sec21p Bet1p, no gene assigned.
- YIL030C_mature [endoplasmic reticulum] → YIL030C_folding [endoplasmic reticulum membrane]. YIL030C_mature_GLER3_final demand, no gene assigned.
- H2O [cytoplasm] + YIL039W_translocate_3 [cytoplasm] → YIL039W [endoplasmic reticulum] + YIL039W_sp [endoplasmic reticulum]. YIL039W Signal peptidase, no gene assigned.
- YIL039W_sp [endoplasmic reticulum] → YIL039W_sp [cytoplasm]. YIL039W_export sp to cytosol, no gene assigned.
- 8 Ubiquitin_for_Transfer [cytoplasm] + YIL039W_M9_misf_G5 [endoplasmic reticulum] → 8 Ubiquitin [cytoplasm] + YIL039W_M9_misf_G6 [cytoplasm]. YIL039W M9 ERADM sec Sbh1p Sss1p Ssh1p Cdc48p Ubx2p Ufd1p Npl4p complex, no gene assigned.
- YIL039W_M9_misf_G6 [cytoplasm] → 10 N-acetyl-alpha-D-glucosamine 1-phosphate [cytoplasm] + 35 D-mannose [endoplasmic reticulum] + YIL039W_misfolding [cytoplasm]. YIL039W M9 ERAD sec Dsk2p Rad23p Png1p Uba1p complex, no gene assigned.
- YIL039W_M8_COP_coated [endoplasmic reticulum] → YIL039W_M8_COP_coated [cytoplasm]. YIL039W_M8_COPII_common_ERGLA_Sec12p_Sar1p_Sec23p_Sec24p_Erv29p COPII formation, no gene assigned.
- H2O [cytoplasm] + GTP [cytoplasm] + YIL039W_M8_COP_coated [cytoplasm] → H+ [cytoplasm] + phosphate [cytoplasm] + GDP [cytoplasm] + YIL039W_M8 [Golgi]. YIL039W_M8_COPII_common_ERGLA_Ypt1p_Uso1p_bug1p_Bet3p_Bet5p_Trs20p_Trs23p_Trs31p_Trs33p COPII fusion, no gene assigned.
- 2 H2O [cytoplasm] + 2 GTP [cytoplasm] + YIL039W_M8_GNG_G4_mature [Golgi] → 2 H+ [cytoplasm] + 2 phosphate [cytoplasm] + 2 GDP [cytoplasm] + YIL039W_M8_GNG_G4_mature_COPI_G1 [cytoplasm]. YIL039W M8 GNG G4 mature GLER COPI formation Arf1p Gea1p Gea2p Rer1p Erd2p Cop1p Sec26p Sec27p Sec21p Ret2p Sec28p Ret3p, no gene assigned.
- YIL039W_M8_GNG_G4_mature_COPI_G1 [cytoplasm] → YIL039W_mature [endoplasmic reticulum]. YIL039W M8 GNG G4 mature GLER COPI uncoating and fission Rer1p Ret2p Cop1p Sec27p Sec21p Bet1p, no gene assigned.
- YIL039W_mature [endoplasmic reticulum] → YIL039W_folding [endoplasmic reticulum membrane]. YIL039W_M8_GNG_G4_mature_GLER3_final demand, no gene assigned.
- 7 H2O [cytoplasm] + 7 ATP [cytoplasm] + YIL076W_translocate_3 [cytoplasm] → 7 H+ [cytoplasm] + 7 phosphate [cytoplasm] + 7 ADP [cytoplasm] + YIL076W [endoplasmic reticulum]. YIL076W_Post_translation_PSTA_sec_BIP_NEFS_complex, no gene assigned.
- 8 Ubiquitin_for_Transfer [cytoplasm] + YIL076W_misf_G5 [endoplasmic reticulum] → 8 Ubiquitin [cytoplasm] + YIL076W_misf_G6 [cytoplasm]. YIL076W_Survaliancecplx formation of misfoled protein_Yos9p_Hrd1p_Hrd3p, no gene assigned.
- YIL076W_COP_coated [endoplasmic reticulum] → YIL076W_COP_coated [cytoplasm]. YIL076W_COPII_common_ERGLA_Sec12p_Sar1p_Sec23p_Sec24p_Erv29p COPII formation, no gene assigned.
- H2O [cytoplasm] + GTP [cytoplasm] + YIL076W_COP_coated [cytoplasm] → H+ [cytoplasm] + phosphate [cytoplasm] + GDP [cytoplasm] + YIL076W [Golgi]. YIL076W_COPII_common_ERGLA_Ypt1p_Uso1p_bug1p_Bet3p_Bet5p_Trs20p_Trs23p_Trs31p_Trs33p COPII fusion, no gene assigned.
- H2O [cytoplasm] + YIR022W_translocate_3 [cytoplasm] → YIR022W [endoplasmic reticulum] + YIR022W_sp [endoplasmic reticulum]. YIR022W Signal peptidase, no gene assigned.
- YIR022W_sp [endoplasmic reticulum] → YIR022W_sp [cytoplasm]. YIR022W_export sp to cytosol, no gene assigned.
- 8 Ubiquitin_for_Transfer [cytoplasm] + YIR022W_M9_misf_G5 [endoplasmic reticulum] → 8 Ubiquitin [cytoplasm] + YIR022W_M9_misf_G6 [cytoplasm]. YIR022W M9 ERADM sec Sbh1p Sss1p Ssh1p Cdc48p Ubx2p Ufd1p Npl4p complex, no gene assigned.
- YIR022W_M9_misf_G6 [cytoplasm] → 2 N-acetyl-alpha-D-glucosamine 1-phosphate [cytoplasm] + 7 D-mannose [endoplasmic reticulum] + YIR022W_misfolding [cytoplasm]. YIR022W M9 ERAD sec Dsk2p Rad23p Png1p Uba1p complex, no gene assigned.
- YIR022W_M8_COP_coated [endoplasmic reticulum] → YIR022W_M8_COP_coated [cytoplasm]. YIR022W_M8_COPII_common_ERGLA_Sec12p_Sar1p_Sec23p_Sec24p_Erv29p COPII formation, no gene assigned.
- H2O [cytoplasm] + GTP [cytoplasm] + YIR022W_M8_COP_coated [cytoplasm] → H+ [cytoplasm] + phosphate [cytoplasm] + GDP [cytoplasm] + YIR022W_M8 [Golgi]. YIR022W_M8_COPII_common_ERGLA_Ypt1p_Uso1p_bug1p_Bet3p_Bet5p_Trs20p_Trs23p_Trs31p_Trs33p COPII fusion, no gene assigned.
- 2 H2O [cytoplasm] + 2 GTP [cytoplasm] + YIR022W_M8_GNG_G4_mature [Golgi] → 2 H+ [cytoplasm] + 2 phosphate [cytoplasm] + 2 GDP [cytoplasm] + YIR022W_M8_GNG_G4_mature_COPI_G1 [cytoplasm]. YIR022W M8 GNG G4 mature GLER COPI formation Arf1p Gea1p Gea2p Rer1p Erd2p Cop1p Sec26p Sec27p Sec21p Ret2p Sec28p Ret3p, no gene assigned.
- YIR022W_M8_GNG_G4_mature_COPI_G1 [cytoplasm] → YIR022W_mature [endoplasmic reticulum]. YIR022W M8 GNG G4 mature GLER COPI uncoating and fission Rer1p Ret2p Cop1p Sec27p Sec21p Bet1p, no gene assigned.
- YIR022W_mature [endoplasmic reticulum] → YIR022W_folding [endoplasmic reticulum membrane]. YIR022W_M8_GNG_G4_mature_GLER3_final demand, no gene assigned.
- H2O [cytoplasm] + YJL002C_translocate_3 [cytoplasm] → YJL002C [endoplasmic reticulum] + YJL002C_sp [endoplasmic reticulum]. YJL002C Signal peptidase, no gene assigned.
- YJL002C_sp [endoplasmic reticulum] → YJL002C_sp [cytoplasm]. YJL002C_export sp to cytosol, no gene assigned.
- 8 Ubiquitin_for_Transfer [cytoplasm] + YJL002C_M9_misf_G5 [endoplasmic reticulum] → 8 Ubiquitin [cytoplasm] + YJL002C_M9_misf_G6 [cytoplasm]. YJL002C M9 ERADM sec Sbh1p Sss1p Ssh1p Cdc48p Ubx2p Ufd1p Npl4p complex, no gene assigned.
- YJL002C_M9_misf_G6 [cytoplasm] → 10 N-acetyl-alpha-D-glucosamine 1-phosphate [cytoplasm] + 35 D-mannose [endoplasmic reticulum] + YJL002C_misfolding [cytoplasm]. YJL002C M9 ERAD sec Dsk2p Rad23p Png1p Uba1p complex, no gene assigned.
- YJL002C_M8_COP_coated [endoplasmic reticulum] → YJL002C_M8_COP_coated [cytoplasm]. YJL002C_M8_COPII_common_ERGLA_Sec12p_Sar1p_Sec23p_Sec24p_Erv29p COPII formation, no gene assigned.
- H2O [cytoplasm] + GTP [cytoplasm] + YJL002C_M8_COP_coated [cytoplasm] → H+ [cytoplasm] + phosphate [cytoplasm] + GDP [cytoplasm] + YJL002C_M8 [Golgi]. YJL002C_M8_COPII_common_ERGLA_Ypt1p_Uso1p_bug1p_Bet3p_Bet5p_Trs20p_Trs23p_Trs31p_Trs33p COPII fusion, no gene assigned.
- 2 H2O [cytoplasm] + 2 GTP [cytoplasm] + YJL002C_M8_GNG_G4_mature [Golgi] → 2 H+ [cytoplasm] + 2 phosphate [cytoplasm] + 2 GDP [cytoplasm] + YJL002C_M8_GNG_G4_mature_COPI_G1 [cytoplasm]. YJL002C M8 GNG G4 mature GLER COPI formation Arf1p Gea1p Gea2p Rer1p Erd2p Cop1p Sec26p Sec27p Sec21p Ret2p Sec28p Ret3p, no gene assigned.
- YJL002C_M8_GNG_G4_mature_COPI_G1 [cytoplasm] → YJL002C_mature [endoplasmic reticulum]. YJL002C M8 GNG G4 mature GLER COPI uncoating and fission Rer1p Ret2p Cop1p Sec27p Sec21p Bet1p, no gene assigned.
- YJL002C_mature [endoplasmic reticulum] → YJL002C_folding [endoplasmic reticulum membrane]. YJL002C_M8_GNG_G4_mature_GLER3_final demand, no gene assigned.
- H2O [cytoplasm] + YJL034W_translocate_3 [cytoplasm] → YJL034W [endoplasmic reticulum] + YJL034W_sp [endoplasmic reticulum]. YJL034W Signal peptidase, no gene assigned.
- YJL034W_sp [endoplasmic reticulum] → YJL034W_sp [cytoplasm]. YJL034W_export sp to cytosol, no gene assigned.
- 8 Ubiquitin_for_Transfer [cytoplasm] + YJL034W_misf_G5 [endoplasmic reticulum] → 8 Ubiquitin [cytoplasm] + YJL034W_misf_G6 [cytoplasm]. YJL034W_Survaliancecplx formation of misfoled protein_Yos9p_Hrd1p_Hrd3p, no gene assigned.
- YJL034W_COP_coated [endoplasmic reticulum] → YJL034W_COP_coated [cytoplasm]. YJL034W_COPII_common_ERGLA_Sec12p_Sar1p_Sec23p_Sec24p_Erv29p COPII formation, no gene assigned.
- H2O [cytoplasm] + GTP [cytoplasm] + YJL034W_COP_coated [cytoplasm] → H+ [cytoplasm] + phosphate [cytoplasm] + GDP [cytoplasm] + YJL034W [Golgi]. YJL034W_COPII_common_ERGLA_Ypt1p_Uso1p_bug1p_Bet3p_Bet5p_Trs20p_Trs23p_Trs31p_Trs33p COPII fusion, no gene assigned.
- 2 H2O [cytoplasm] + 2 GTP [cytoplasm] + YJL034W_mature [Golgi] → 2 H+ [cytoplasm] + 2 phosphate [cytoplasm] + 2 GDP [cytoplasm] + YJL034W_mature_COPI_G1 [cytoplasm]. YJL034W mature GLER COPI formation Arf1p Gea1p Gea2p Rer1p Erd2p Cop1p Sec26p Sec27p Sec21p Ret2p Sec28p Ret3p, no gene assigned.
- YJL034W_mature_COPI_G1 [cytoplasm] → YJL034W_mature [endoplasmic reticulum]. YJL034W mature GLER COPI uncoating and fission Rer1p Ret2p Cop1p Sec27p Sec21p Bet1p, no gene assigned.
- H2O [cytoplasm] + YJL183W_translocate_3 [cytoplasm] → YJL183W [endoplasmic reticulum] + YJL183W_sp [endoplasmic reticulum]. YJL183W Signal peptidase, no gene assigned.
- YJL183W_sp [endoplasmic reticulum] → YJL183W_sp [cytoplasm]. YJL183W_export sp to cytosol, no gene assigned.
- 8 Ubiquitin_for_Transfer [cytoplasm] + YJL183W_misf_G5 [endoplasmic reticulum] → 8 Ubiquitin [cytoplasm] + YJL183W_misf_G6 [cytoplasm]. YJL183W_Survaliancecplx formation of misfoled protein_Yos9p_Hrd1p_Hrd3p, no gene assigned.
- YJL183W_COP_coated [endoplasmic reticulum] → YJL183W_COP_coated [cytoplasm]. YJL183W_COPII_common_ERGLA_Sec12p_Sar1p_Sec23p_Sec24p_Erv29p COPII formation, no gene assigned.
- H2O [cytoplasm] + GTP [cytoplasm] + YJL183W_COP_coated [cytoplasm] → H+ [cytoplasm] + phosphate [cytoplasm] + GDP [cytoplasm] + YJL183W [Golgi]. YJL183W_COPII_common_ERGLA_Ypt1p_Uso1p_bug1p_Bet3p_Bet5p_Trs20p_Trs23p_Trs31p_Trs33p COPII fusion, no gene assigned.
- H2O [cytoplasm] + YJL186W_translocate_3 [cytoplasm] → YJL186W [endoplasmic reticulum] + YJL186W_sp [endoplasmic reticulum]. YJL186W Signal peptidase, no gene assigned.
- YJL186W_sp [endoplasmic reticulum] → YJL186W_sp [cytoplasm]. YJL186W_export sp to cytosol, no gene assigned.
- 8 Ubiquitin_for_Transfer [cytoplasm] + YJL186W_M9_misf_G5 [endoplasmic reticulum] → 8 Ubiquitin [cytoplasm] + YJL186W_M9_misf_G6 [cytoplasm]. YJL186W_M9_Survaliancecplx formation of misfoled protein_Yos9p_Hrd1p_Hrd3p, no gene assigned.
- YJL186W_M9_misf_G6 [cytoplasm] → 8 N-acetyl-alpha-D-glucosamine 1-phosphate [cytoplasm] + 28 D-mannose [endoplasmic reticulum] + YJL186W_misfolding [cytoplasm]. YJL186W M9 ERAD sec Dsk2p Rad23p Png1p Uba1p complex, no gene assigned.
- YJL186W_M8_COP_coated [endoplasmic reticulum] → YJL186W_M8_COP_coated [cytoplasm]. YJL186W_M8_COPII_common_ERGLA_Sec12p_Sar1p_Sec23p_Sec24p_Erv29p COPII formation, no gene assigned.
- H2O [cytoplasm] + GTP [cytoplasm] + YJL186W_M8_COP_coated [cytoplasm] → H+ [cytoplasm] + phosphate [cytoplasm] + GDP [cytoplasm] + YJL186W_M8 [Golgi]. YJL186W_M8_COPII_common_ERGLA_Ypt1p_Uso1p_bug1p_Bet3p_Bet5p_Trs20p_Trs23p_Trs31p_Trs33p COPII fusion, no gene assigned.
- H2O [cytoplasm] + YJR010C_A_translocate_3 [cytoplasm] → YJR010C_A [endoplasmic reticulum] + YJR010C_A_sp [endoplasmic reticulum]. YJR010C_A Signal peptidase, no gene assigned.
- YJR010C_A_sp [endoplasmic reticulum] → YJR010C_A_sp [cytoplasm]. YJR010C_A_export sp to cytosol, no gene assigned.
- 8 Ubiquitin_for_Transfer [cytoplasm] + YJR010C_A_misf_G5 [endoplasmic reticulum] → 8 Ubiquitin [cytoplasm] + YJR010C_A_misf_G6 [cytoplasm]. YJR010C_A_ERADM_sec_Sbh1p_Sss1p_Ssh1p_Cdc48p_Ubx2p_Ufd1p_Npl4p_complex, no gene assigned.
- YJR010C_A_COP_coated [endoplasmic reticulum] → YJR010C_A_COP_coated [cytoplasm]. YJR010C_A_COPII_common_ERGLA_Sec12p_Sar1p_Sec23p_Sec24p_Erv29p COPII formation, no gene assigned.
- H2O [cytoplasm] + GTP [cytoplasm] + YJR010C_A_COP_coated [cytoplasm] → H+ [cytoplasm] + phosphate [cytoplasm] + GDP [cytoplasm] + YJR010C_A [Golgi]. YJR010C_A_COPII_common_ERGLA_Ypt1p_Uso1p_bug1p_Bet3p_Bet5p_Trs20p_Trs23p_Trs31p_Trs33p COPII fusion, no gene assigned.
- 2 H2O [cytoplasm] + 2 GTP [cytoplasm] + YJR010C_A_mature [Golgi] → 2 H+ [cytoplasm] + 2 phosphate [cytoplasm] + 2 GDP [cytoplasm] + YJR010C_A_mature_COPI_G1 [cytoplasm]. YJR010C A mature GLER COPI formation Arf1p Gea1p Gea2p Rer1p Erd2p Cop1p Sec26p Sec27p Sec21p Ret2p Sec28p Ret3p, no gene assigned.
- YJR010C_A_mature_COPI_G1 [cytoplasm] → YJR010C_A_mature [endoplasmic reticulum]. YJR010C A mature GLER COPI uncoating and fission Rer1p Ret2p Cop1p Sec27p Sec21p Bet1p, no gene assigned.
- YJR010C_A_mature [endoplasmic reticulum] → YJR010C_A_folding [endoplasmic reticulum membrane]. YJR010C_A_mature_GLER3_final demand, no gene assigned.
- H2O [cytoplasm] + YJR075W_translocate_3 [cytoplasm] → YJR075W [endoplasmic reticulum] + YJR075W_sp [endoplasmic reticulum]. YJR075W Signal peptidase, no gene assigned.
- YJR075W_sp [endoplasmic reticulum] → YJR075W_sp [cytoplasm]. YJR075W_export sp to cytosol, no gene assigned.
- 8 Ubiquitin_for_Transfer [cytoplasm] + YJR075W_M9_misf_G5 [endoplasmic reticulum] → 8 Ubiquitin [cytoplasm] + YJR075W_M9_misf_G6 [cytoplasm]. YJR075W_M9_Survaliancecplx formation of misfoled protein_Yos9p_Hrd1p_Hrd3p, no gene assigned.
- YJR075W_M9_misf_G6 [cytoplasm] → 2 N-acetyl-alpha-D-glucosamine 1-phosphate [cytoplasm] + 7 D-mannose [endoplasmic reticulum] + YJR075W_misfolding [cytoplasm]. YJR075W M9 ERAD sec Dsk2p Rad23p Png1p Uba1p complex, no gene assigned.
- YJR075W_M8_COP_coated [endoplasmic reticulum] → YJR075W_M8_COP_coated [cytoplasm]. YJR075W_M8_COPII_common_ERGLA_Sec12p_Sar1p_Sec23p_Sec24p_Erv29p COPII formation, no gene assigned.
- H2O [cytoplasm] + GTP [cytoplasm] + YJR075W_M8_COP_coated [cytoplasm] → H+ [cytoplasm] + phosphate [cytoplasm] + GDP [cytoplasm] + YJR075W_M8 [Golgi]. YJR075W_M8_COPII_common_ERGLA_Ypt1p_Uso1p_bug1p_Bet3p_Bet5p_Trs20p_Trs23p_Trs31p_Trs33p COPII fusion, no gene assigned.
- H2O [cytoplasm] + YKL073W_translocate_3 [cytoplasm] → YKL073W [endoplasmic reticulum] + YKL073W_sp [endoplasmic reticulum]. YKL073W Signal peptidase, no gene assigned.
- YKL073W_sp [endoplasmic reticulum] → YKL073W_sp [cytoplasm]. YKL073W_export sp to cytosol, no gene assigned.
- 8 Ubiquitin_for_Transfer [cytoplasm] + YKL073W_M9_misf_G5 [endoplasmic reticulum] → 8 Ubiquitin [cytoplasm] + YKL073W_M9_misf_G6 [cytoplasm]. YKL073W_M9_Survaliancecplx formation of misfoled protein_Yos9p_Hrd1p_Hrd3p, no gene assigned.
- YKL073W_M9_misf_G6 [cytoplasm] → 14 N-acetyl-alpha-D-glucosamine 1-phosphate [cytoplasm] + 49 D-mannose [endoplasmic reticulum] + YKL073W_misfolding [cytoplasm]. YKL073W M9 ERAD sec Dsk2p Rad23p Png1p Uba1p complex, no gene assigned.
- YKL073W_M8_COP_coated [endoplasmic reticulum] → YKL073W_M8_COP_coated [cytoplasm]. YKL073W_M8_COPII_common_ERGLA_Sec12p_Sar1p_Sec23p_Sec24p_Erv29p COPII formation, no gene assigned.
- H2O [cytoplasm] + GTP [cytoplasm] + YKL073W_M8_COP_coated [cytoplasm] → H+ [cytoplasm] + phosphate [cytoplasm] + GDP [cytoplasm] + YKL073W_M8 [Golgi]. YKL073W_M8_COPII_common_ERGLA_Ypt1p_Uso1p_bug1p_Bet3p_Bet5p_Trs20p_Trs23p_Trs31p_Trs33p COPII fusion, no gene assigned.
- 2 H2O [cytoplasm] + 2 GTP [cytoplasm] + YKL073W_M8_GNG_G4_mature [Golgi] → 2 H+ [cytoplasm] + 2 phosphate [cytoplasm] + 2 GDP [cytoplasm] + YKL073W_M8_GNG_G4_mature_COPI_G1 [cytoplasm]. YKL073W M8 GNG G4 mature GLER COPI formation Arf1p Gea1p Gea2p Rer1p Erd2p Cop1p Sec26p Sec27p Sec21p Ret2p Sec28p Ret3p, no gene assigned.
- YKL073W_M8_GNG_G4_mature_COPI_G1 [cytoplasm] → YKL073W_mature [endoplasmic reticulum]. YKL073W M8 GNG G4 mature GLER COPI uncoating and fission Rer1p Ret2p Cop1p Sec27p Sec21p Bet1p, no gene assigned.
- YKL122C_peptide [cytoplasm] → YKL122C_peptide [nucleus]. Importing YKL122C into n, no gene assigned.
- YKL122C_subunit [nucleus] → YKL122C_subunit [cytoplasm]. export YKL122C subunit from n, no gene assigned.
- 18 H2O [cytoplasm] + 18 ATP [cytoplasm] + YKL135C_translocate_3 [cytoplasm] → 18 H+ [cytoplasm] + 18 phosphate [cytoplasm] + 18 ADP [cytoplasm] + YKL135C [endoplasmic reticulum]. YKL135C_Post_translation_PSTA_sec_BIP_NEFS_complex, no gene assigned.
- 8 Ubiquitin_for_Transfer [cytoplasm] + YKL135C_misf_G5 [endoplasmic reticulum] → 8 Ubiquitin [cytoplasm] + YKL135C_misf_G6 [cytoplasm]. YKL135C_Survaliancecplx formation of misfoled protein_Yos9p_Hrd1p_Hrd3p, no gene assigned.
- YKL135C_COP_coated [endoplasmic reticulum] → YKL135C_COP_coated [cytoplasm]. YKL135C_COPII_common_ERGLA_Sec12p_Sar1p_Sec23p_Sec24p_Erv29p COPII formation, no gene assigned.
- H2O [cytoplasm] + GTP [cytoplasm] + YKL135C_COP_coated [cytoplasm] → H+ [cytoplasm] + phosphate [cytoplasm] + GDP [cytoplasm] + YKL135C [Golgi]. YKL135C_COPII_common_ERGLA_Ypt1p_Uso1p_bug1p_Bet3p_Bet5p_Trs20p_Trs23p_Trs31p_Trs33p COPII fusion, no gene assigned.
- H2O [cytoplasm] + GTP [cytoplasm] + YKL135C_mature [Golgi] → H+ [cytoplasm] + phosphate [cytoplasm] + GDP [cytoplasm] + YKL135C_folding [cell envelope]. YKL135C mature LDSV Arf1p Sec3p Sec5p Sec6p Sec8p Sec10p Sec15p Exo70p Exo84p Sec4p Chc1p Clc1p, no gene assigned.
- H2O [cytoplasm] + YKL154W_translocate_3 [cytoplasm] → YKL154W [endoplasmic reticulum] + YKL154W_sp [endoplasmic reticulum]. YKL154W Signal peptidase, no gene assigned.
- YKL154W_sp [endoplasmic reticulum] → YKL154W_sp [cytoplasm]. YKL154W_export sp to cytosol, no gene assigned.
- 8 Ubiquitin_for_Transfer [cytoplasm] + YKL154W_misf_G5 [endoplasmic reticulum] → 8 Ubiquitin [cytoplasm] + YKL154W_misf_G6 [cytoplasm]. YKL154W_ERADM_sec_Sbh1p_Sss1p_Ssh1p_Cdc48p_Ubx2p_Ufd1p_Npl4p_complex, no gene assigned.
- YKL154W_COP_coated [endoplasmic reticulum] → YKL154W_COP_coated [cytoplasm]. YKL154W_COPII_common_ERGLA_Sec12p_Sar1p_Sec23p_Sec24p_Erv29p COPII formation, no gene assigned.
- H2O [cytoplasm] + GTP [cytoplasm] + YKL154W_COP_coated [cytoplasm] → H+ [cytoplasm] + phosphate [cytoplasm] + GDP [cytoplasm] + YKL154W [Golgi]. YKL154W_COPII_common_ERGLA_Ypt1p_Uso1p_bug1p_Bet3p_Bet5p_Trs20p_Trs23p_Trs31p_Trs33p COPII fusion, no gene assigned.
- 2 H2O [cytoplasm] + 2 GTP [cytoplasm] + YKL154W_mature [Golgi] → 2 H+ [cytoplasm] + 2 phosphate [cytoplasm] + 2 GDP [cytoplasm] + YKL154W_mature_COPI_G1 [cytoplasm]. YKL154W mature GLER COPI formation Arf1p Gea1p Gea2p Rer1p Erd2p Cop1p Sec26p Sec27p Sec21p Ret2p Sec28p Ret3p, no gene assigned.
- YKL154W_mature_COPI_G1 [cytoplasm] → YKL154W_mature [endoplasmic reticulum]. YKL154W mature GLER COPI uncoating and fission Rer1p Ret2p Cop1p Sec27p Sec21p Bet1p, no gene assigned.
- YKL154W_mature [endoplasmic reticulum] → YKL154W_folding [endoplasmic reticulum membrane]. YKL154W_mature_GLER3_final demand, no gene assigned.
- 5 H2O [cytoplasm] + 5 ATP [cytoplasm] + YKR068C_translocate_3 [cytoplasm] → 5 H+ [cytoplasm] + 5 phosphate [cytoplasm] + 5 ADP [cytoplasm] + YKR068C [endoplasmic reticulum]. YKR068C_Post_translation_PSTA_sec_BIP_NEFS_complex, no gene assigned.
- 8 Ubiquitin_for_Transfer [cytoplasm] + YKR068C_misf_G5 [endoplasmic reticulum] → 8 Ubiquitin [cytoplasm] + YKR068C_misf_G6 [cytoplasm]. YKR068C_Survaliancecplx formation of misfoled protein_Yos9p_Hrd1p_Hrd3p, no gene assigned.
- YKR068C_COP_coated [endoplasmic reticulum] → YKR068C_COP_coated [cytoplasm]. YKR068C_COPII_common_ERGLA_Sec12p_Sar1p_Sec23p_Sec24p_Erv29p COPII formation, no gene assigned.
- H2O [cytoplasm] + GTP [cytoplasm] + YKR068C_COP_coated [cytoplasm] → H+ [cytoplasm] + phosphate [cytoplasm] + GDP [cytoplasm] + YKR068C [Golgi]. YKR068C_COPII_common_ERGLA_Ypt1p_Uso1p_bug1p_Bet3p_Bet5p_Trs20p_Trs23p_Trs31p_Trs33p COPII fusion, no gene assigned.
- H2O [cytoplasm] + YLR066W_translocate_3 [cytoplasm] → YLR066W [endoplasmic reticulum] + YLR066W_sp [endoplasmic reticulum]. YLR066W Signal peptidase, no gene assigned.
- YLR066W_sp [endoplasmic reticulum] → YLR066W_sp [cytoplasm]. YLR066W_export sp to cytosol, no gene assigned.
- 8 Ubiquitin_for_Transfer [cytoplasm] + YLR066W_M9_misf_G5 [endoplasmic reticulum] → 8 Ubiquitin [cytoplasm] + YLR066W_M9_misf_G6 [cytoplasm]. YLR066W M9 ERADM sec Sbh1p Sss1p Ssh1p Cdc48p Ubx2p Ufd1p Npl4p complex, no gene assigned.
- YLR066W_M9_misf_G6 [cytoplasm] → 4 N-acetyl-alpha-D-glucosamine 1-phosphate [cytoplasm] + 14 D-mannose [endoplasmic reticulum] + YLR066W_misfolding [cytoplasm]. YLR066W M9 ERAD sec Dsk2p Rad23p Png1p Uba1p complex, no gene assigned.
- YLR066W_M8_COP_coated [endoplasmic reticulum] → YLR066W_M8_COP_coated [cytoplasm]. YLR066W_M8_COPII_common_ERGLA_Sec12p_Sar1p_Sec23p_Sec24p_Erv29p COPII formation, no gene assigned.
- H2O [cytoplasm] + GTP [cytoplasm] + YLR066W_M8_COP_coated [cytoplasm] → H+ [cytoplasm] + phosphate [cytoplasm] + GDP [cytoplasm] + YLR066W_M8 [Golgi]. YLR066W_M8_COPII_common_ERGLA_Ypt1p_Uso1p_bug1p_Bet3p_Bet5p_Trs20p_Trs23p_Trs31p_Trs33p COPII fusion, no gene assigned.
- 2 H2O [cytoplasm] + 2 GTP [cytoplasm] + YLR066W_M8_GNG_G4_mature [Golgi] → 2 H+ [cytoplasm] + 2 phosphate [cytoplasm] + 2 GDP [cytoplasm] + YLR066W_M8_GNG_G4_mature_COPI_G1 [cytoplasm]. YLR066W M8 GNG G4 mature GLER COPI formation Arf1p Gea1p Gea2p Rer1p Erd2p Cop1p Sec26p Sec27p Sec21p Ret2p Sec28p Ret3p, no gene assigned.
- YLR066W_M8_GNG_G4_mature_COPI_G1 [cytoplasm] → YLR066W_mature [endoplasmic reticulum]. YLR066W M8 GNG G4 mature GLER COPI uncoating and fission Rer1p Ret2p Cop1p Sec27p Sec21p Bet1p, no gene assigned.
- YLR066W_mature [endoplasmic reticulum] → YLR066W_folding [endoplasmic reticulum membrane]. YLR066W_M8_GNG_G4_mature_GLER3_final demand, no gene assigned.
- 6 H2O [cytoplasm] + 6 ATP [cytoplasm] + YLR078C_translocate_3 [cytoplasm] → 6 H+ [cytoplasm] + 6 phosphate [cytoplasm] + 6 ADP [cytoplasm] + YLR078C [endoplasmic reticulum]. YLR078C_Post_translation_PSTA_sec_BIP_NEFS_complex, no gene assigned.
- 8 Ubiquitin_for_Transfer [cytoplasm] + YLR078C_misf_G5 [endoplasmic reticulum] → 8 Ubiquitin [cytoplasm] + YLR078C_misf_G6 [cytoplasm]. YLR078C_ERADM_sec_Sbh1p_Sss1p_Ssh1p_Cdc48p_Ubx2p_Ufd1p_Npl4p_complex, no gene assigned.
- YLR078C_COP_coated [endoplasmic reticulum] → YLR078C_COP_coated [cytoplasm]. YLR078C_COPII_common_ERGLA_Sec12p_Sar1p_Sec23p_Sec24p_Erv29p COPII formation, no gene assigned.
- H2O [cytoplasm] + GTP [cytoplasm] + YLR078C_COP_coated [cytoplasm] → H+ [cytoplasm] + phosphate [cytoplasm] + GDP [cytoplasm] + YLR078C [Golgi]. YLR078C_COPII_common_ERGLA_Ypt1p_Uso1p_bug1p_Bet3p_Bet5p_Trs20p_Trs23p_Trs31p_Trs33p COPII fusion, no gene assigned.
- 2 H2O [cytoplasm] + 2 GTP [cytoplasm] + YLR078C_mature [Golgi] → 2 H+ [cytoplasm] + 2 phosphate [cytoplasm] + 2 GDP [cytoplasm] + YLR078C_mature_COPI_G1 [cytoplasm]. YLR078C mature GLER COPI formation Arf1p Gea1p Gea2p Rer1p Erd2p Cop1p Sec26p Sec27p Sec21p Ret2p Sec28p Ret3p, no gene assigned.
- YLR078C_mature_COPI_G1 [cytoplasm] → YLR078C_mature [endoplasmic reticulum]. YLR078C mature GLER COPI uncoating and fission Rer1p Ret2p Cop1p Sec27p Sec21p Bet1p, no gene assigned.
- YLR078C_mature [endoplasmic reticulum] → YLR078C_folding [endoplasmic reticulum membrane]. YLR078C_mature_GLER3_final demand, no gene assigned.
- H2O [cytoplasm] + YLR088W_translocate_3 [cytoplasm] → YLR088W [endoplasmic reticulum] + YLR088W_sp [endoplasmic reticulum]. YLR088W Signal peptidase, no gene assigned.
- YLR088W_sp [endoplasmic reticulum] → YLR088W_sp [cytoplasm]. YLR088W_export sp to cytosol, no gene assigned.
- YLR088W_GPI_G1 [endoplasmic reticulum] → palmitate [endoplasmic reticulum membrane] + YLR088W_GPI_G2 [endoplasmic reticulum]. YLR088W_GPI_removes the acyl chain from the inositol_Bst1p, no gene assigned.
- 8 Ubiquitin_for_Transfer [cytoplasm] + YLR088W_GPI_G6_M9_misf_G5 [endoplasmic reticulum] → 8 Ubiquitin [cytoplasm] + YLR088W_GPI_G6_M9_misf_G6 [cytoplasm]. YLR088W GPI G6 M9 ERADM sec Sbh1p Sss1p Ssh1p Cdc48p Ubx2p Ufd1p Npl4p complex, no gene assigned.
- YLR088W_GPI_G6_M9_misf_G6 [cytoplasm] → 2 N-acetyl-alpha-D-glucosamine 1-phosphate [cytoplasm] + 7 D-mannose [endoplasmic reticulum] + YLR088W_misfolding [cytoplasm]. YLR088W GPI G6 M9 ERAD sec Dsk2p Rad23p Png1p Uba1p complex, no gene assigned.
- YLR088W_GPI_G6_M8_GPI_G1_COP [endoplasmic reticulum] → YLR088W_GPI_G6_M8_GPI_G2_COP [cytoplasm]. YLR088W_GPI_G6_M8_COPII_GPI_ERGLB_Sec13p_Sec31p_Sec16p_Sed4p_Sec5p_Sec17p COPII formation, no gene assigned.
- H2O [cytoplasm] + GTP [cytoplasm] + YLR088W_GPI_G6_M8_GPI_G2_COP [cytoplasm] → H+ [cytoplasm] + phosphate [cytoplasm] + GDP [cytoplasm] + YLR088W_GPI_G6_M8 [Golgi]. YLR088W_GPI_G6_M8_COPII_GPI_ERGLB_Ypt1p_Uso1p_bug1p_Bet3p_Bet5p_Trs20p_Trs23p_Trs31p_Trs33p COPII fusion, no gene assigned.
- 2 H2O [cytoplasm] + 2 GTP [cytoplasm] + YLR088W_GPI_G6_M8_GNG_G4_mature [Golgi] → 2 H+ [cytoplasm] + 2 phosphate [cytoplasm] + 2 GDP [cytoplasm] + YLR088W_GPI_G6_M8_GNG_G4_mature_COPI_G1 [cytoplasm]. YLR088W GPI G6 M8 GNG G4 mature GLER COPI formation Arf1p Gea1p Gea2p Rer1p Erd2p Cop1p Sec26p Sec27p Sec21p Ret2p Sec28p Ret3p, no gene assigned.
- YLR088W_GPI_G6_M8_GNG_G4_mature_COPI_G1 [cytoplasm] → YLR088W_mature [endoplasmic reticulum]. YLR088W GPI G6 M8 GNG G4 mature GLER COPI uncoating and fission Rer1p Ret2p Cop1p Sec27p Sec21p Bet1p, no gene assigned.
- YLR088W_mature [endoplasmic reticulum] → YLR088W_folding [endoplasmic reticulum membrane]. YLR088W_GPI_G6_M8_GNG_G4_mature_GLER3_final demand, no gene assigned.
- H2O [cytoplasm] + YLR207W_translocate_3 [cytoplasm] → YLR207W [endoplasmic reticulum] + YLR207W_sp [endoplasmic reticulum]. YLR207W Signal peptidase, no gene assigned.
- YLR207W_sp [endoplasmic reticulum] → YLR207W_sp [cytoplasm]. YLR207W_export sp to cytosol, no gene assigned.
- 8 Ubiquitin_for_Transfer [cytoplasm] + YLR207W_M9_misf_G5 [endoplasmic reticulum] → 8 Ubiquitin [cytoplasm] + YLR207W_M9_misf_G6 [cytoplasm]. YLR207W M9 ERADM sec Sbh1p Sss1p Ssh1p Cdc48p Ubx2p Ufd1p Npl4p complex, no gene assigned.
- YLR207W_M9_misf_G6 [cytoplasm] → 10 N-acetyl-alpha-D-glucosamine 1-phosphate [cytoplasm] + 35 D-mannose [endoplasmic reticulum] + YLR207W_misfolding [cytoplasm]. YLR207W M9 ERAD sec Dsk2p Rad23p Png1p Uba1p complex, no gene assigned.
- YLR207W_M8_COP_coated [endoplasmic reticulum] → YLR207W_M8_COP_coated [cytoplasm]. YLR207W_M8_COPII_common_ERGLA_Sec12p_Sar1p_Sec23p_Sec24p_Erv29p COPII formation, no gene assigned.
- H2O [cytoplasm] + GTP [cytoplasm] + YLR207W_M8_COP_coated [cytoplasm] → H+ [cytoplasm] + phosphate [cytoplasm] + GDP [cytoplasm] + YLR207W_M8 [Golgi]. YLR207W_M8_COPII_common_ERGLA_Ypt1p_Uso1p_bug1p_Bet3p_Bet5p_Trs20p_Trs23p_Trs31p_Trs33p COPII fusion, no gene assigned.
- 2 H2O [cytoplasm] + 2 GTP [cytoplasm] + YLR207W_M8_GNG_G4_mature [Golgi] → 2 H+ [cytoplasm] + 2 phosphate [cytoplasm] + 2 GDP [cytoplasm] + YLR207W_M8_GNG_G4_mature_COPI_G1 [cytoplasm]. YLR207W M8 GNG G4 mature GLER COPI formation Arf1p Gea1p Gea2p Rer1p Erd2p Cop1p Sec26p Sec27p Sec21p Ret2p Sec28p Ret3p, no gene assigned.
- YLR207W_M8_GNG_G4_mature_COPI_G1 [cytoplasm] → YLR207W_mature [endoplasmic reticulum]. YLR207W M8 GNG G4 mature GLER COPI uncoating and fission Rer1p Ret2p Cop1p Sec27p Sec21p Bet1p, no gene assigned.
- YLR207W_mature [endoplasmic reticulum] → YLR207W_folding [endoplasmic reticulum membrane]. YLR207W_M8_GNG_G4_mature_GLER3_final demand, no gene assigned.
- 12 H2O [cytoplasm] + 12 ATP [cytoplasm] + YLR378C_translocate_3 [cytoplasm] → 12 H+ [cytoplasm] + 12 phosphate [cytoplasm] + 12 ADP [cytoplasm] + YLR378C [endoplasmic reticulum]. YLR378C_Post_translation_PSTA_sec_BIP_NEFS_complex, no gene assigned.
- 8 Ubiquitin_for_Transfer [cytoplasm] + YLR378C_misf_G5 [endoplasmic reticulum] → 8 Ubiquitin [cytoplasm] + YLR378C_misf_G6 [cytoplasm]. YLR378C_ERADM_sec_Sbh1p_Sss1p_Ssh1p_Cdc48p_Ubx2p_Ufd1p_Npl4p_complex, no gene assigned.
- YLR378C_COP_coated [endoplasmic reticulum] → YLR378C_COP_coated [cytoplasm]. YLR378C_COPII_common_ERGLA_Sec12p_Sar1p_Sec23p_Sec24p_Erv29p COPII formation, no gene assigned.
- H2O [cytoplasm] + GTP [cytoplasm] + YLR378C_COP_coated [cytoplasm] → H+ [cytoplasm] + phosphate [cytoplasm] + GDP [cytoplasm] + YLR378C [Golgi]. YLR378C_COPII_common_ERGLA_Ypt1p_Uso1p_bug1p_Bet3p_Bet5p_Trs20p_Trs23p_Trs31p_Trs33p COPII fusion, no gene assigned.
- 2 H2O [cytoplasm] + 2 GTP [cytoplasm] + YLR378C_mature [Golgi] → 2 H+ [cytoplasm] + 2 phosphate [cytoplasm] + 2 GDP [cytoplasm] + YLR378C_mature_COPI_G1 [cytoplasm]. YLR378C mature GLER COPI formation Arf1p Gea1p Gea2p Rer1p Erd2p Cop1p Sec26p Sec27p Sec21p Ret2p Sec28p Ret3p, no gene assigned.
- YLR378C_mature_COPI_G1 [cytoplasm] → YLR378C_mature [endoplasmic reticulum]. YLR378C mature GLER COPI uncoating and fission Rer1p Ret2p Cop1p Sec27p Sec21p Bet1p, no gene assigned.
- YLR378C_mature [endoplasmic reticulum] → YLR378C_folding [endoplasmic reticulum membrane]. YLR378C_mature_GLER3_final demand, no gene assigned.
- H2O [cytoplasm] + YLR459W_translocate_3 [cytoplasm] → YLR459W [endoplasmic reticulum] + YLR459W_sp [endoplasmic reticulum]. YLR459W Signal peptidase, no gene assigned.